L-tyrosine degradation I in an organism or community that the file does not name
Subsystem of output (mishakula-group/BioEMMA_article), a genome-scale metabolic model of an organism or community that the file does not name. It holds 13 reactions and 4 genes.

reaction | equation | compartment | EC | gene rule | PMID
rxn00993_c0: 4-fumarylacetoacetate fumarylhydrolase | H2O + Fumarylacetoacetate => H+ + Fumarate + Acetoacetate | cytosol | 3.7.1.2 | BJKHBEAE_01451 | -
rxn11208_c0: methionine aminotransferase | L-Tyrosine + 4-methylthio 2-oxobutyrate <=> L-Methionine + p-hydroxyphenylpyruvate | cytosol | 2.6.1.1, 2.6.1.57, 2.6.1.5, 2.6.1.27 | BJKHBEAE_00475 or BJKHBEAE_01739 | -
rxn05108_c0: 2-keto-4-methylthiobutyrate transamination | L-Glutamate + 4-methylthio 2-oxobutyrate <=> 2-Oxoglutarate + L-Methionine | cytosol | 2.6.1.1, 2.6.1.57, 2.6.1.27 | BJKHBEAE_00475 or BJKHBEAE_01739 or BJKHBEAE_03046 | -
rxn00260_c0: L-Aspartate:2-oxoglutarate aminotransferase | 2-Oxoglutarate + L-Aspartate <=> L-Glutamate + Oxaloacetate | cytosol | 2.6.1.1, 2.6.1.57, 2.6.1.27 | BJKHBEAE_00475 or BJKHBEAE_01739 or BJKHBEAE_03046 | -
rxn00483_c0: L-Tryptophan:2-oxoglutarate aminotransferase | 2-Oxoglutarate + L-Tryptophan <=> L-Glutamate + Indolepyruvate | cytosol | 2.6.1.1, 2.6.1.57, 2.6.1.27 | BJKHBEAE_00475 or BJKHBEAE_01739 or BJKHBEAE_03046 | -
rxn00493_c0: L-Phenylalanine:2-oxoglutarate aminotransferase | 2-Oxoglutarate + L-Phenylalanine <=> L-Glutamate + Phenylpyruvate | cytosol | 2.6.1.1, 2.6.1.57, 2.6.1.27 | BJKHBEAE_00475 or BJKHBEAE_01739 or BJKHBEAE_03046 | -
rxn00527_c0: L-Tyrosine:2-oxoglutarate aminotransferase | 2-Oxoglutarate + L-Tyrosine <=> L-Glutamate + p-hydroxyphenylpyruvate | cytosol | 2.6.1.1, 2.6.1.57, 2.6.1.27 | BJKHBEAE_00475 or BJKHBEAE_01739 or BJKHBEAE_03046 | -
rxn00647_c0: L-Cysteine:2-oxoglutarate aminotransferase | 2-Oxoglutarate + L-Cysteine <=> L-Glutamate + Mercaptopyruvate | cytosol | 2.6.1.1, 2.6.1.57, 2.6.1.27 | BJKHBEAE_00475 or BJKHBEAE_01739 or BJKHBEAE_03046 | -
rxn01757_c0: L-Cysteate:2-oxoglutarate aminotransferase | 2-Oxoglutarate + L-Cysteate <=> L-Glutamate + 3-Sulfopyruvate | cytosol | 2.6.1.1, 2.6.1.57, 2.6.1.27 | BJKHBEAE_00475 or BJKHBEAE_01739 or BJKHBEAE_03046 | -
rxn01906_c0: 3-Sulfino-L-alanine:2-oxoglutarate aminotransferase | 2-Oxoglutarate + 3-Sulfinoalanine <=> L-Glutamate + 3-Sulfinopyruvate | cytosol | 2.6.1.1, 2.6.1.57, 2.6.1.27 | BJKHBEAE_00475 or BJKHBEAE_01739 or BJKHBEAE_03046 | -
rxn01947_c0: 5-Hydroxy-L-tryptophan:2-oxoglutarate aminotransferase | 2-Oxoglutarate + 5-Hydroxy-L-tryptophan <=> L-Glutamate + 5-Hydroxyindolepyruvate | cytosol | 2.6.1.1, 2.6.1.57, 2.6.1.27 | BJKHBEAE_00475 or BJKHBEAE_01739 or BJKHBEAE_03046 | -
rxn15507_c0: L-erythro-4-Hydroxyglutamate:2-oxoglutarate aminotransferase | 2-Oxoglutarate + (2S,4R)-2-amino-4-hydroxypentanedioate <=> L-Glutamate + (2R)-2-hydroxy-4-oxopentanedioate | cytosol | 2.6.1.1, 2.6.1.57, 2.6.1.27 | BJKHBEAE_00475 or BJKHBEAE_01739 or BJKHBEAE_03046 | -
rxn01270_c0: L-arogenate:2-oxoglutarate aminotransferase | Oxaloacetate + Pretyrosine <=> L-Aspartate + Prephenate | cytosol | 2.6.1.1, 2.6.1.57, 2.6.1.27 | BJKHBEAE_00475 or BJKHBEAE_01739 or BJKHBEAE_03046 | -

Genes: BJKHBEAE_00475, BJKHBEAE_01739, BJKHBEAE_03046, BJKHBEAE_01451